glycolysis II (from fructose 6-phosphate) in an organism or community that the file does not name
Subsystem of SRR22360833_bin.19 (ParkinsonLab/Chicken_microbiome), a genome-scale metabolic model of an organism or community that the file does not name. It holds 10 reactions and 1 gene.

reaction | equation | compartment | EC | gene rule | PMID
rxn00148_c0: ATP:pyruvate 2-O-phosphotransferase | H+ + ADP + Phosphoenolpyruvate => ATP + Pyruvate | cytosol | 2.7.1.40 | k141_78562_449_1858 | -
rxn00304_c0: GTP:pyruvate 2-O-phosphotransferase | H+ + Phosphoenolpyruvate + GDP => Pyruvate + GTP | cytosol | 2.7.1.40 | k141_78562_449_1858 | -
rxn00411_c0: CTP:pyruvate 2-O-phosphotransferase | H+ + Phosphoenolpyruvate + CDP => Pyruvate + CTP | cytosol | 2.7.1.40 | k141_78562_449_1858 | -
rxn00460_c0: UTP:pyruvate 2-O-phosphotransferase | H+ + UDP + Phosphoenolpyruvate => Pyruvate + UTP | cytosol | 2.7.1.40 | k141_78562_449_1858 | -
rxn00517_c0: ITP:pyruvate 2-O-phosphotransferase | H+ + Phosphoenolpyruvate + IDP => Pyruvate + ITP | cytosol | 2.7.1.40 | k141_78562_449_1858 | -
rxn00840_c0: dATP:pyruvate 2-O-phosphotransferase | H+ + Phosphoenolpyruvate + dADP => Pyruvate + dATP | cytosol | 2.7.1.40 | k141_78562_449_1858 | -
rxn01106_c0: 2-Phospho-D-glycerate 2,3-phosphomutase | 2-Phospho-D-glycerate <=> 3-Phosphoglycerate | cytosol | 5.4.2.12 | - | -
rxn01354_c0: dGTP:pyruvate 2-O-phosphotransferase | H+ + Phosphoenolpyruvate + dGDP => Pyruvate + dGTP | cytosol | 2.7.1.40 | k141_78562_449_1858 | -
rxn01667_c0: NTP:pyruvate O2-phosphotransferase | H+ + Phosphoenolpyruvate + NDP => Pyruvate + NTP | cytosol | 2.7.1.40 | k141_78562_449_1858 | -
rxn02314_c0: ATP:D-tagatose-6-phosphate 1-phosphotransferase | ATP + D-Tagatose 6-phosphate => H+ + ADP + D-Tagatose 1,6-biphosphate | cytosol | 2.7.1.56 | - | -